Lactobacillus rhamnosus K32 (Tjmoutinho/Lactobacillus): Drug metabolism - cytochrome P450
Organism: Lacticaseibacillus rhamnosus
3 reactions and 2 genes.
The model file names no subsystems; reactions are grouped by the subsystem or pathway that their identifiers have in BiGG, VMH, KEGG or MetaCyc, so a group may be only a fragment of its pathway.

1. 4-hydroxy-5-phenyltetrahydro-1,3-oxazin-2-one:NAD+ oxidoreductase, EC 1.1.1.1
   NAD + 4-Hydroxy-5-phenyltetrahydro-1,3-oxazin-2-one <=> NADH + H+ + 5-Phenyl-1,3-oxazinane-2,4-dione  (cytosol)
   Genes: 1300223_._3_._peg_._1511 or 1300223_._3_._peg_._993

2. alcophosphamide:NAD+ oxidoreductase, EC 1.1.1.1
   NADH + H+ + Aldophosphamide <=> NAD + Alcophosphamide  (cytosol)
   Genes: 1300223_._3_._peg_._1511 or 1300223_._3_._peg_._993

3. 2-phenyl-1,3-propanediol monocarbamate:NAD+ oxidoreductase, EC 1.1.1.1
   NAD + 2-Phenyl-1,3-propanediol monocarbamate <=> NADH + H+ + 3-Carbamoyl-2-phenylpropionaldehyde  (cytosol)
   Genes: 1300223_._3_._peg_._1511 or 1300223_._3_._peg_._993